1121360.3 (emmamglass/ProbioticsAndWomensHealth): Citrate cycle (TCA cycle)
Organism: Corynebacterium freiburgense DSM 45254
12 reactions and 14 genes.
The model file names no subsystems; reactions are grouped by the subsystem or pathway that their identifiers have in BiGG, VMH, KEGG or MetaCyc, so a group may be only a fragment of its pathway.
The model names genes by KEGG entries, such as nal:B005_0351. These are probably homologs, not this organism's own genes.

reaction | equation | compartment | EC | gene rule | PMID
Pyruvic Carboxylase | ATP + Pyruvate + H2CO3 -> ADP + Phosphate + Oxaloacetate + H+ | cytosol | 6.4.1.1 | nal:B005_0351 or cmv:CMUST_03410 | -
Malate Dehydrogenase (Nad) | NAD + L-Malate <-> NADH + Oxaloacetate + H+ | cytosol | 1.1.1.299, 1.1.1.37 | caqu:CAQU_09465 | -
Citrate Synthase | H2O + Acetyl-CoA + Oxaloacetate -> CoA + H+ + Citrate | cytosol | 2.3.3.1, 2.3.3.16, 2.3.3.3 | caqu:CAQU_03590 | -
Aconitate Hydratase | Citrate <-> H2O + cis-Aconitate | cytosol | 4.2.1.3, 4.2.1.4 | caz:CARG_04970 | -
Aconitate Hydratase, Cytoplasmic, Putative / Citrate Hydro-Lyase/Aconitase, Putative | cis-Aconitate + H2O <-> Isocitrate | cytosol | 4.2.1.3 | caz:CARG_04970 | -
Isocitrate:Nadp+ Oxidoreductase | Isocitrate + NADP <-> NADPH + H+ + Oxalosuccinate | cytosol | 1.1.1.42 | cmv:CMUST_03240 | -
IDH (ambiguous) | Oxalosuccinate + H+ -> CO2 + 2-Oxoglutarate | cytosol | 1.1.1.42, 4.1.1.- | cmv:CMUST_03240 | -
2-Oxoglutarate Dehydrogenase E1 Component, Putative / Oxoglutarate Decarboxylase, Putative / Alpha-Ketoglutaric Dehydrogenase, Putative | TPP + 2-Oxoglutarate + H+ -> 3-Carboxy-1-hydroxypropyl-ThPP + CO2 | cytosol | 1.2.4.2 | cgl:NCgl1084 | -
2-oxoglutarate dehydrogenase E1 component, putative / oxoglutarate decarboxylase, putative / alpha-ketoglutaric dehydrogenase, putative | 3-Carboxy-1-hydroxypropyl-ThPP + Enzyme N6-(lipoyl)lysine <-> S-Succinyldihydrolipoamide-E + TPP | cytosol | 1.2.4.2 | cgl:NCgl1084 | -
2-oxoacid dehydrogenase family protein | Succinyl-CoA + Dihydrolipoamide-E <-> S-Succinyldihydrolipoamide-E + CoA | cytosol | 2.3.1.61 | caqu:CAQU_08685 | -
Complex_II | Q + Succinate <-> QH2 + Fumarate | cytosol | 1.3.5.1 | caba:SBC2_75270 or ams:AMIS_73760 or caqu:CAQU_01075 or caqu:CAQU_01085 or caqu:CAQU_01080 | -
Fumarate Hydratase | L-Malate <-> H2O + Fumarate | cytosol | 4.2.1.2 | cpeg:CPELA_07170 | -